Cardiolipin Biosynthesis CL(15:0/22:0/i-24:0/a-25:0) (SMP0662802)

Organism: Rattus norvegicus
Category: Metabolite Pathway / Metabolic
Propagated by homology from SMP0222288

Description
Cardiolipin (CL) is an important component of the inner mitochondrial membrane where it constitutes about 20% of the total lipid composition. It is essential for the optimal function of numerous enzymes that are involved in mitochondrial energy metabolism (Wikipedia). Cardiolipin biosynthesis occurs mainly in the mitochondria, but there also exists an alternative synthesis route for CDP-diacylglycerol that takes place in the endoplasmic reticulum. This second route may supplement this pathway. All membrane-localized enzymes are coloured dark green in the image. First, dihydroxyacetone phosphate (or glycerone phosphate) from glycolysis is used by the cytosolic enzyme glycerol-3-phosphate dehydrogenase [NAD(+)] to synthesize sn-glycerol 3-phosphate. Second, the mitochondrial outer membrane enzyme glycerol-3-phosphate acyltransferase esterifies an acyl-group to the sn-1 position of sn-glycerol 3-phosphate to form 1-acyl-sn-glycerol 3-phosphate (lysophosphatidic acid or LPA). Third, the enzyme 1-acyl-sn-glycerol-3-phosphate acyltransferase converts LPA into phosphatidic acid (PA or 1,2-diacyl-sn-glycerol 3-phosphate) by esterifying an acyl-group to the sn-2 position of the glycerol backbone. PA is then transferred to the inner mitochondrial membrane to continue cardiolipin synthesis. Fourth, magnesium-dependent phosphatidate cytidylyltransferase catalyzes the conversion of PA into CDP-diacylglycerol. Fifth, CDP-diacylglycerol--glycerol-3-phosphate 3-phosphatidyltransferase synthesizes phosphatidylglycerophosphate (PGP). Sixth, phosphatidylglycerophosphatase and protein-tyrosine phosphatase dephosphorylates PGP to form phosphatidylglycerol (PG). Last, cardiolipin synthase catalyzes the synthesis of cardiolipin by transferring a phosphatidyl group from a second CDP-diacylglycerol to PG. It requires a divalent metal cation cofactor.

References
PMID 15057822, PMID 22673903, PMID 15489334, PMID 15632090